iML1515_duplicated-2 (brsynth/PINN-v2): Glycerophospholipid metabolism (part 1 of 2)
Organism: Escherichia coli str. K-12 substr. MG1655
255 reactions and 26 genes.
The model file names no subsystems; reactions are grouped by the subsystem or pathway that their identifiers have in BiGG, VMH, KEGG or MetaCyc, so a group may be only a fragment of its pathway.

1. Glycerophosphodiester phosphodiesterase (Glycerophosphocholine) (GPDDA1), EC 3.1.4.46, 3.1.4.2
   Sn-Glycero-3-phosphocholine + H2O -> Choline + Glycerol 3-phosphate + H+  (cytosol)
   Genes: ugpQ

2. Phosphatidylglycerol synthase (n-C18:0) (PGSA180), EC 2.7.8.5
   CDP-1,2-dioctadecanoylglycerol + Glycerol 3-phosphate -> CMP + H+ + Phosphatidylglycerophosphate (dioctadecanoyl, n-C18:0)  (cytosol)
   Genes: pgsA

3. Phosphatidylglycerol phosphate phosphatase (n-C18:0) (PGPP180), EC 3.1.3.27
   H2O + Phosphatidylglycerophosphate (dioctadecanoyl, n-C18:0) -> Phosphatidylglycerol (dioctadecanoyl, n-C18:0) + Phosphate  (cytosol)
   Genes: pgpA or pgpB

4. Lysophospholipase L2 (acyltransferase, 2-acyl-glycerophosphoglycerol, n-C18:0) (LPLIPAL2ATG180)
   2-Acyl-sn-glycero-3-phosphoglycerol (n-C18:0) + Phosphatidylglycerol (dioctadecanoyl, n-C18:0) -> Acyl phosphatidylglycerol (n-C18:0) + Glycerophosphoglycerol  (cytosol)
   Genes: pldB

5. Glycerophosphodiester phosphodiesterase (Glycerophosphoglycerol) (GPDDA4), EC 3.1.4.46
   Glycerophosphoglycerol + H2O -> Glycerol 3-phosphate + Glycerol + H+  (cytosol)
   Genes: ugpQ

6. Glycerol-3-phosphate acyltransferase (C14:1) (G3PAT141), EC 2.3.1.15
   Glycerol 3-phosphate + Cis-tetradec-7-enoyl-[acyl-carrier protein] (n-C14:1) -> 1-tetradec-7-enoyl-sn-glycerol 3-phosphate + Acyl carrier protein  (cytosol)
   Genes: acpP and plsB

7. 1-tetradec-7-enoyl-sn-glycerol 3-phosphate O-acyltransferase (n-C14:1) (AGPAT141), EC 2.3.1.51
   1-tetradec-7-enoyl-sn-glycerol 3-phosphate + Cis-tetradec-7-enoyl-[acyl-carrier protein] (n-C14:1) -> Acyl carrier protein + 1,2-ditetradec-7-enoyl-sn-glycerol 3-phosphate  (cytosol)
   Genes: plsC

8. CDP-diacylglycerol synthetase (n-C14:1) (DASYN141), EC 2.7.7.41
   CTP + H+ + 1,2-ditetradec-7-enoyl-sn-glycerol 3-phosphate -> CDP-1,2-ditetradec-7-enoylglycerol + Diphosphate  (cytosol)
   Genes: cdsA

9. CDP-Diacylglycerol pyrophostatase (n-C14:1) (CDAPPA141), EC 3.6.1.26
   CDP-1,2-ditetradec-7-enoylglycerol + H2O -> CMP + 2 H+ + 1,2-ditetradec-7-enoyl-sn-glycerol 3-phosphate  (cytosol)
   Genes: cdh

10. Phosphatidate phosphatase (n-C14:1) (PAPA141)
   H2O + 1,2-ditetradec-7-enoyl-sn-glycerol 3-phosphate -> 1,2-Diacyl-sn-glycerol (ditetradec-7-enoyl, n-C14:1) + Phosphate  (cytosol)
   Genes: pgpB

11. Diacylglycerol kinase (n-C14:1) (DAGK141)
   1,2-Diacyl-sn-glycerol (ditetradec-7-enoyl, n-C14:1) + ATP -> ADP + H+ + 1,2-ditetradec-7-enoyl-sn-glycerol 3-phosphate  (cytosol)
   Genes: dgkA

12. Phosphatidylglycerol synthase (n-C14:1) (PGSA141)
   CDP-1,2-ditetradec-7-enoylglycerol + Glycerol 3-phosphate -> CMP + H+ + Phosphatidylglycerophosphate (ditetradec-7-enoyl, n-C14:1)  (cytosol)
   Genes: pgsA

13. Phosphatidylglycerol phosphate phosphatase (n-C14:1) (PGPP141)
   H2O + Phosphatidylglycerophosphate (ditetradec-7-enoyl, n-C14:1) -> Phosphatidylglycerol (ditetradec-7-enoyl, n-C14:1) + Phosphate  (cytosol)
   Genes: pgpA or pgpB

14. Lysophospholipase L2 (acyltransferase, 2-acyl-glycerophosphoglycerol, n-C14:1) (LPLIPAL2ATG141)
   2-Acyl-sn-glycero-3-phosphoglycerol (n-C14:1) + Phosphatidylglycerol (ditetradec-7-enoyl, n-C14:1) -> Acyl phosphatidylglycerol (n-C14:1) + Glycerophosphoglycerol  (cytosol)
   Genes: pldB

15. Lysophospholipase L2 (acyltransferase, 2-acyl-glycerophosphoethanolamine, n-C14:1) (LPLIPAL2ATE141)
   2-Acyl-sn-glycero-3-phosphoethanolamine (n-C14:1) + Phosphatidylglycerol (ditetradec-7-enoyl, n-C14:1) -> Acyl phosphatidylglycerol (n-C14:1) + Sn-Glycero-3-phosphoethanolamine  (cytosol)
   Genes: pldB

16. Glycerophosphodiester phosphodiesterase (Glycerophosphoethanolamine) (GPDDA2), EC 3.1.4.46, 3.1.4.2
   Sn-Glycero-3-phosphoethanolamine + H2O -> Ethanolamine + Glycerol 3-phosphate + H+  (cytosol)
   Genes: ugpQ

17. Glycerol-3-phosphate acyltransferase (C18:1) (G3PAT181), EC 2.3.1.15
   Glycerol 3-phosphate + Cis-octadec-11-enoyl-[acyl-carrier protein] (n-C18:1) -> 1-octadec-11-enoyl-sn-glycerol 3-phosphate + Acyl carrier protein  (cytosol)
   Genes: acpP and plsB

18. 1-octadec-7-enoyl-sn-glycerol 3-phosphate O-acyltransferase (n-C18:1) (AGPAT181), EC 2.3.1.51
   1-octadec-11-enoyl-sn-glycerol 3-phosphate + Cis-octadec-11-enoyl-[acyl-carrier protein] (n-C18:1) -> Acyl carrier protein + 1,2-dioctadec-11-enoyl-sn-glycerol 3-phosphate  (cytosol)
   Genes: plsC

19. CDP-diacylglycerol synthetase (n-C18:1) (DASYN181), EC 2.7.7.41
   CTP + H+ + 1,2-dioctadec-11-enoyl-sn-glycerol 3-phosphate -> CDP-1,2-dioctadec-11-enoylglycerol + Diphosphate  (cytosol)
   Genes: cdsA

20. CDP-Diacylglycerol pyrophostatase (n-C18:1) (CDAPPA181), EC 3.6.1.26
   CDP-1,2-dioctadec-11-enoylglycerol + H2O -> CMP + 2 H+ + 1,2-dioctadec-11-enoyl-sn-glycerol 3-phosphate  (cytosol)
   Genes: cdh

21. Phosphatidate phosphatase (n-C18:1) (PAPA181)
   H2O + 1,2-dioctadec-11-enoyl-sn-glycerol 3-phosphate -> 1,2-Diacyl-sn-glycerol (dioctadec-11-enoyl, n-C18:1) + Phosphate  (cytosol)
   Genes: pgpB

22. Diacylglycerol kinase (n-C18:1) (DAGK181)
   1,2-Diacyl-sn-glycerol (dioctadec-11-enoyl, n-C18:1) + ATP -> ADP + H+ + 1,2-dioctadec-11-enoyl-sn-glycerol 3-phosphate  (cytosol)
   Genes: dgkA

23. Phosphatidylglycerol synthase (n-C18:1) (PGSA181), EC 2.7.8.5
   CDP-1,2-dioctadec-11-enoylglycerol + Glycerol 3-phosphate -> CMP + H+ + Phosphatidylglycerophosphate (dioctadec-11-enoyl, n-C18:1)  (cytosol)
   Genes: pgsA

24. Phosphatidylglycerol phosphate phosphatase (n-C18:1) (PGPP181), EC 3.1.3.27
   H2O + Phosphatidylglycerophosphate (dioctadec-11-enoyl, n-C18:1) -> Phosphatidylglycerol (dioctadec-11-enoyl, n-C18:1) + Phosphate  (cytosol)
   Genes: pgpB or pgpA

25. Lysophospholipase L2 (acyltransferase, 2-acyl-glycerophosphoglycerol, n-C18:1) (LPLIPAL2ATG181)
   2-Acyl-sn-glycero-3-phosphoglycerol (n-C18:1) + Phosphatidylglycerol (dioctadec-11-enoyl, n-C18:1) -> Acyl phosphatidylglycerol (n-C18:1) + Glycerophosphoglycerol  (cytosol)
   Genes: pldB

26. Lysophospholipase L2 (acyltransferase, 2-acyl-glycerophosphoethanolamine, n-C18:1) (LPLIPAL2ATE181)
   2-Acyl-sn-glycero-3-phosphoethanolamine (n-C18:1) + Phosphatidylglycerol (dioctadec-11-enoyl, n-C18:1) -> Acyl phosphatidylglycerol (n-C18:1) + Sn-Glycero-3-phosphoethanolamine  (cytosol)
   Genes: pldB

27. Cyclopropane fatty acid synthase (Phosphatidylglycerol, n-C18:0) (CFAS180G), EC 2.1.1.79
   2 S-Adenosyl-L-methionine + Phosphatidylglycerol (dioctadec-11-enoyl, n-C18:1) -> 2 S-Adenosyl-L-homocysteine + Cyclopropane phosphatidylglycerol (dioctadec-11,12-cyclo-anoyl, n-C18:0 cyclo) + 2 H+  (cytosol)
   Genes: cfa

28. Phosphatidylserine syntase (n-C18:1) (PSSA181), EC 2.7.8.8
   CDP-1,2-dioctadec-11-enoylglycerol + L-Serine -> CMP + H+ + Phosphatidylserine (dioctadec-11-enoyl, n-C18:1)  (cytosol)
   Genes: pssA

29. Phosphatidylserine decarboxylase (n-C18:1) (PSD181), EC 4.1.1.65
   H+ + Phosphatidylserine (dioctadec-11-enoyl, n-C18:1) -> CO2 + Phosphatidylethanolamine (dioctadec-11-enoyl, n-C18:1)  (cytosol)
   Genes: psd

30. Cyclopropane fatty acid synthase (Phosphatidylethanolamine, n-C18:0) (CFAS180E), EC 2.1.1.79
   2 S-Adenosyl-L-methionine + Phosphatidylethanolamine (dioctadec-11-enoyl, n-C18:1) -> 2 S-Adenosyl-L-homocysteine + Cyclopropane phosphatidylethanolamine (dioctadec-11,12-cyclo-anoyl, n-C18:0 cyclo) + 2 H+  (cytosol)
   Genes: cfa

31. Glycerol-3-phosphate acyltransferase (C14:0) (G3PAT140), EC 2.3.1.15
   Glycerol 3-phosphate + Myristoyl-ACP (n-C14:0ACP) -> 1-tetradecanoyl-sn-glycerol 3-phosphate + Acyl carrier protein  (cytosol)
   Genes: acpP and plsB

32. 1-tetradecanoyl-sn-glycerol 3-phosphate O-acyltransferase (n-C14:0) (AGPAT140), EC 2.3.1.51
   1-tetradecanoyl-sn-glycerol 3-phosphate + Myristoyl-ACP (n-C14:0ACP) -> Acyl carrier protein + 1,2-ditetradecanoyl-sn-glycerol 3-phosphate  (cytosol)
   Genes: plsC

33. CDP-diacylglycerol synthetase (n-C14:0) (DASYN140), EC 2.7.7.41
   CTP + H+ + 1,2-ditetradecanoyl-sn-glycerol 3-phosphate -> CDP-1,2-ditetradecanoylglycerol + Diphosphate  (cytosol)
   Genes: cdsA

34. Phosphatidylserine syntase (n-C14:0) (PSSA140)
   CDP-1,2-ditetradecanoylglycerol + L-Serine -> CMP + H+ + Phosphatidylserine (ditetradecanoyl, n-C14:0)  (cytosol)
   Genes: pssA

35. Phosphatidylserine decarboxylase (n-C14:0) (PSD140)
   H+ + Phosphatidylserine (ditetradecanoyl, n-C14:0) -> CO2 + Phosphatidylethanolamine (ditetradecanoyl, n-C14:0)  (cytosol)
   Genes: psd

36. CDP-Diacylglycerol pyrophostatase (n-C14:0) (CDAPPA140), EC 3.6.1.26
   CDP-1,2-ditetradecanoylglycerol + H2O -> CMP + 2 H+ + 1,2-ditetradecanoyl-sn-glycerol 3-phosphate  (cytosol)
   Genes: cdh

37. Phosphatidate phosphatase (n-C14:0) (PAPA140)
   H2O + 1,2-ditetradecanoyl-sn-glycerol 3-phosphate -> 1,2-Diacyl-sn-glycerol (ditetradecanoyl, n-C14:0) + Phosphate  (cytosol)
   Genes: pgpB

38. Diacylglycerol kinase (n-C14:0) (DAGK140)
   1,2-Diacyl-sn-glycerol (ditetradecanoyl, n-C14:0) + ATP -> ADP + H+ + 1,2-ditetradecanoyl-sn-glycerol 3-phosphate  (cytosol)
   Genes: dgkA

39. Phosphatidylglycerol synthase (n-C14:0) (PGSA140)
   CDP-1,2-ditetradecanoylglycerol + Glycerol 3-phosphate -> CMP + H+ + Phosphatidylglycerophosphate (ditetradecanoyl, n-C14:0)  (cytosol)
   Genes: pgsA

40. Phosphatidylglycerol phosphate phosphatase (n-C14:0) (PGPP140)
   H2O + Phosphatidylglycerophosphate (ditetradecanoyl, n-C14:0) -> Phosphatidylglycerol (ditetradecanoyl, n-C14:0) + Phosphate  (cytosol)
   Genes: pgpA or pgpB

41. Lysophospholipase L2 (acyltransferase, 2-acyl-glycerophosphoglycerol, n-C14:0) (LPLIPAL2ATG140)
   2-Acyl-sn-glycero-3-phosphoglycerol (n-C14:0) + Phosphatidylglycerol (ditetradecanoyl, n-C14:0) -> Acyl phosphatidylglycerol (n-C14:0) + Glycerophosphoglycerol  (cytosol)
   Genes: pldB

42. Lysophospholipase L2 (acyltransferase, 2-acyl-glycerophosphoethanolamine, n-C14:0) (LPLIPAL2ATE140)
   2-Acyl-sn-glycero-3-phosphoethanolamine (n-C14:0) + Phosphatidylglycerol (ditetradecanoyl, n-C14:0) -> Acyl phosphatidylglycerol (n-C14:0) + Sn-Glycero-3-phosphoethanolamine  (cytosol)
   Genes: pldB

43. Glycerol-3-phosphate acyltransferase (C16:0) (G3PAT160), EC 2.3.1.15
   Glycerol 3-phosphate + Palmitoyl-ACP (n-C16:0ACP) -> 1-hexadecanoyl-sn-glycerol 3-phosphate + Acyl carrier protein  (cytosol)
   Genes: acpP and plsB

44. 1-hexadecanoyl-sn-glycerol 3-phosphate O-acyltransferase (n-C16:0) (AGPAT160), EC 2.3.1.51
   1-hexadecanoyl-sn-glycerol 3-phosphate + Palmitoyl-ACP (n-C16:0ACP) -> Acyl carrier protein + 1,2-dihexadecanoyl-sn-glycerol 3-phosphate  (cytosol)
   Genes: plsC

45. CDP-diacylglycerol synthetase (n-C16:0) (DASYN160), EC 2.7.7.41
   CTP + H+ + 1,2-dihexadecanoyl-sn-glycerol 3-phosphate -> CDP-1,2-dihexadecanoylglycerol + Diphosphate  (cytosol)
   Genes: cdsA

46. CDP-Diacylglycerol pyrophostatase (n-C16:0) (CDAPPA160), EC 3.6.1.26
   CDP-1,2-dihexadecanoylglycerol + H2O -> CMP + 2 H+ + 1,2-dihexadecanoyl-sn-glycerol 3-phosphate  (cytosol)
   Genes: cdh

47. Phosphatidate phosphatase (n-C16:0) (PAPA160), EC 3.1.3.4
   H2O + 1,2-dihexadecanoyl-sn-glycerol 3-phosphate -> 1,2-Diacyl-sn-glycerol (dihexadecanoyl, n-C16:0) + Phosphate  (cytosol)
   Genes: pgpB

48. Diacylglycerol kinase (n-C16:0) (DAGK160), EC 2.7.1.107
   1,2-Diacyl-sn-glycerol (dihexadecanoyl, n-C16:0) + ATP -> ADP + H+ + 1,2-dihexadecanoyl-sn-glycerol 3-phosphate  (cytosol)
   Genes: dgkA

49. Phosphatidylglycerol synthase (n-C16:0) (PGSA160), EC 2.7.8.5
   CDP-1,2-dihexadecanoylglycerol + Glycerol 3-phosphate -> CMP + H+ + Phosphatidylglycerophosphate (dihexadecanoyl, n-C16:0)  (cytosol)
   Genes: pgsA

50. Phosphatidylglycerol phosphate phosphatase (n-C16:0) (PGPP160), EC 3.1.3.27
   H2O + Phosphatidylglycerophosphate (dihexadecanoyl, n-C16:0) -> Phosphatidylglycerol (dihexadecanoyl, n-C16:0) + Phosphate  (cytosol)
   Genes: pgpA or pgpB

51. Lysophospholipase L2 (acyltransferase, 2-acyl-glycerophosphoglycerol, n-C16:0) (LPLIPAL2ATG160)
   2-Acyl-sn-glycero-3-phosphoglycerol (n-C16:0) + Phosphatidylglycerol (dihexadecanoyl, n-C16:0) -> Acyl phosphatidylglycerol (n-C16:0) + Glycerophosphoglycerol  (cytosol)
   Genes: pldB

52. Lysophospholipase L2 (acyltransferase, 2-acyl-glycerophosphoethanolamine, n-C16:0) (LPLIPAL2ATE160)
   2-Acyl-sn-glycero-3-phosphoethanolamine (n-C16:0) + Phosphatidylglycerol (dihexadecanoyl, n-C16:0) -> Acyl phosphatidylglycerol (n-C16:0) + Sn-Glycero-3-phosphoethanolamine  (cytosol)
   Genes: pldB

53. Phosphatidylserine syntase (n-C16:0) (PSSA160), EC 2.7.8.8
   CDP-1,2-dihexadecanoylglycerol + L-Serine -> CMP + H+ + Phosphatidylserine (dihexadecanoyl, n-C16:0)  (cytosol)
   Genes: pssA

54. Phosphatidylserine decarboxylase (n-C16:0) (PSD160), EC 4.1.1.65
   H+ + Phosphatidylserine (dihexadecanoyl, n-C16:0) -> CO2 + Phosphatidylethanolamine (dihexadecanoyl, n-C16:0)  (cytosol)
   Genes: psd

55. Glycerol-3-phosphate acyltransferase (C16:1) (G3PAT161), EC 2.3.1.15
   Glycerol 3-phosphate + Cis-hexadec-9-enoyl-[acyl-carrier protein] (n-C16:1) -> 1-hexadec-9-enoyl-sn-glycerol 3-phosphate + Acyl carrier protein  (cytosol)
   Genes: acpP and plsB

56. 1-hexadec-7-enoyl-sn-glycerol 3-phosphate O-acyltransferase (n-C16:1) (AGPAT161), EC 2.3.1.51
   1-hexadec-9-enoyl-sn-glycerol 3-phosphate + Cis-hexadec-9-enoyl-[acyl-carrier protein] (n-C16:1) -> Acyl carrier protein + 1,2-dihexadec-9-enoyl-sn-glycerol 3-phosphate  (cytosol)
   Genes: plsC

57. CDP-diacylglycerol synthetase (n-C16:1) (DASYN161), EC 2.7.7.41
   CTP + H+ + 1,2-dihexadec-9-enoyl-sn-glycerol 3-phosphate -> CDP-1,2-dihexadec-9-enoylglycerol + Diphosphate  (cytosol)
   Genes: cdsA

58. CDP-Diacylglycerol pyrophostatase (n-C16:1) (CDAPPA161), EC 3.6.1.26
   CDP-1,2-dihexadec-9-enoylglycerol + H2O -> CMP + 2 H+ + 1,2-dihexadec-9-enoyl-sn-glycerol 3-phosphate  (cytosol)
   Genes: cdh

59. Phosphatidate phosphatase (n-C16:1) (PAPA161)
   H2O + 1,2-dihexadec-9-enoyl-sn-glycerol 3-phosphate -> 1,2-Diacyl-sn-glycerol (dihexadec-9-enoyl, n-C16:1) + Phosphate  (cytosol)
   Genes: pgpB

60. Diacylglycerol kinase (n-C16:1) (DAGK161)
   1,2-Diacyl-sn-glycerol (dihexadec-9-enoyl, n-C16:1) + ATP -> ADP + H+ + 1,2-dihexadec-9-enoyl-sn-glycerol 3-phosphate  (cytosol)
   Genes: dgkA

61. Phosphatidylserine syntase (n-C16:1) (PSSA161), EC 2.7.8.8
   CDP-1,2-dihexadec-9-enoylglycerol + L-Serine -> CMP + H+ + Phosphatidylserine (dihexadec-9-enoyl, n-C16:1)  (cytosol)
   Genes: pssA

62. Phosphatidylserine decarboxylase (n-C16:1) (PSD161), EC 4.1.1.65
   H+ + Phosphatidylserine (dihexadec-9-enoyl, n-C16:1) -> CO2 + Phosphatidylethanolamine (dihexadec-9enoyl, n-C16:1)  (cytosol)
   Genes: psd

63. Cyclopropane fatty acid synthase (Phosphatidylethanolamine, n-C16:0) (CFAS160E), EC 2.1.1.79
   2 S-Adenosyl-L-methionine + Phosphatidylethanolamine (dihexadec-9enoyl, n-C16:1) -> 2 S-Adenosyl-L-homocysteine + Cyclopropane phosphatidylethanolamine (dihexadec-9,10-cyclo-anoyl, n-C16:0 cyclo) + 2 H+  (cytosol)
   Genes: cfa

64. Phosphatidylglycerol synthase (n-C16:1) (PGSA161), EC 2.7.8.5
   CDP-1,2-dihexadec-9-enoylglycerol + Glycerol 3-phosphate -> CMP + H+ + Phosphatidylglycerophosphate (dihexadec-9-enoyl, n-C16:1)  (cytosol)
   Genes: pgsA

65. Phosphatidylglycerol phosphate phosphatase (n-C16:1) (PGPP161), EC 3.1.3.27
   H2O + Phosphatidylglycerophosphate (dihexadec-9-enoyl, n-C16:1) -> Phosphatidylglycerol (dihexadec-9-enoyl, n-C16:1) + Phosphate  (cytosol)
   Genes: pgpA or pgpB

66. Lysophospholipase L2 (acyltransferase, 2-acyl-glycerophosphoglycerol, n-C16:1) (LPLIPAL2ATG161)
   2-Acyl-sn-glycero-3-phosphoglycerol (n-C16:1) + Phosphatidylglycerol (dihexadec-9-enoyl, n-C16:1) -> Acyl phosphatidylglycerol (n-C16:1) + Glycerophosphoglycerol  (cytosol)
   Genes: pldB

67. Cyclopropane fatty acid synthase (Phosphatidylglycerol, n-C16:0) (CFAS160G), EC 2.1.1.79
   2 S-Adenosyl-L-methionine + Phosphatidylglycerol (dihexadec-9-enoyl, n-C16:1) -> 2 S-Adenosyl-L-homocysteine + Cyclopropane phosphatidylglycerol (dihexadec-9,10-cyclo-anoyl, n-C16:0 cyclo) + 2 H+  (cytosol)
   Genes: cfa

68. Lysophospholipase L2 (acyltransferase, 2-acyl-glycerophosphoethanolamine, n-C16:1) (LPLIPAL2ATE161)
   2-Acyl-sn-glycero-3-phosphoethanolamine (n-C16:1) + Phosphatidylglycerol (dihexadec-9-enoyl, n-C16:1) -> Acyl phosphatidylglycerol (n-C16:1) + Sn-Glycero-3-phosphoethanolamine  (cytosol)
   Genes: pldB

69. Glycerol-3-phosphate acyltransferase (C18:0) (G3PAT180), EC 2.3.1.15
   Glycerol 3-phosphate + Octadecanoyl-ACP (n-C18:0ACP) -> 1-octadecanoyl-sn-glycerol 3-phosphate + Acyl carrier protein  (cytosol)
   Genes: acpP and plsB

70. 1-octadecanoyl-sn-glycerol 3-phosphate O-acyltransferase (n-C18:0) (AGPAT180), EC 2.3.1.51
   1-octadecanoyl-sn-glycerol 3-phosphate + Octadecanoyl-ACP (n-C18:0ACP) -> Acyl carrier protein + 1,2-dioctadecanoyl-sn-glycerol 3-phosphate  (cytosol)
   Genes: plsC

71. CDP-diacylglycerol synthetase (n-C18:0) (DASYN180), EC 2.7.7.41
   CTP + H+ + 1,2-dioctadecanoyl-sn-glycerol 3-phosphate -> CDP-1,2-dioctadecanoylglycerol + Diphosphate  (cytosol)
   Genes: cdsA

72. Phosphatidylserine syntase (n-C18:0) (PSSA180), EC 2.7.8.8
   CDP-1,2-dioctadecanoylglycerol + L-Serine -> CMP + H+ + Phosphatidylserine (dioctadecanoyl, n-C18:0)  (cytosol)
   Genes: pssA

73. Phosphatidylserine decarboxylase (n-C18:0) (PSD180), EC 4.1.1.65
   H+ + Phosphatidylserine (dioctadecanoyl, n-C18:0) -> CO2 + Phosphatidylethanolamine (dioctadecanoyl, n-C18:0)  (cytosol)
   Genes: psd

74. CDP-Diacylglycerol pyrophostatase (n-C18:0) (CDAPPA180), EC 3.6.1.26
   CDP-1,2-dioctadecanoylglycerol + H2O -> CMP + 2 H+ + 1,2-dioctadecanoyl-sn-glycerol 3-phosphate  (cytosol)
   Genes: cdh

75. Phosphatidate phosphatase (n-C18:0) (PAPA180)
   H2O + 1,2-dioctadecanoyl-sn-glycerol 3-phosphate -> 1,2-Diacyl-sn-glycerol (dioctadecanoyl, n-C18:0) + Phosphate  (cytosol)
   Genes: pgpB

76. Diacylglycerol kinase (n-C18:0) (DAGK180)
   1,2-Diacyl-sn-glycerol (dioctadecanoyl, n-C18:0) + ATP -> ADP + H+ + 1,2-dioctadecanoyl-sn-glycerol 3-phosphate  (cytosol)
   Genes: dgkA

77. Glycerol-3-phosphate acyltransferase (C12:0) (G3PAT120), EC 2.3.1.15
   Dodecanoyl-ACP (n-C12:0ACP) + Glycerol 3-phosphate -> 1-dodecanoyl-sn-glycerol 3-phosphate + Acyl carrier protein  (cytosol)
   Genes: acpP and plsB

78. 1-tetradecanoyl-sn-glycerol 3-phosphate O-acyltransferase (n-C12:0) (AGPAT120), EC 2.3.1.51
   1-dodecanoyl-sn-glycerol 3-phosphate + Dodecanoyl-ACP (n-C12:0ACP) -> Acyl carrier protein + 1,2-didodecanoyl-sn-glycerol 3-phosphate  (cytosol)
   Genes: plsC

79. Phosphatidate phosphatase (n-C12:0) (PAPA120)
   H2O + 1,2-didodecanoyl-sn-glycerol 3-phosphate -> 1,2-Diacyl-sn-glycerol (didodecanoyl, n-C12:0) + Phosphate  (cytosol)
   Genes: pgpB

80. Diacylglycerol kinase (n-C12:0) (DAGK120)
   1,2-Diacyl-sn-glycerol (didodecanoyl, n-C12:0) + ATP -> ADP + H+ + 1,2-didodecanoyl-sn-glycerol 3-phosphate  (cytosol)
   Genes: dgkA

81. CDP-diacylglycerol synthetase (n-C12:0) (DASYN120), EC 2.7.7.41
   CTP + H+ + 1,2-didodecanoyl-sn-glycerol 3-phosphate -> CDP-1,2-didodecanoylglycerol + Diphosphate  (cytosol)
   Genes: cdsA

82. Phosphatidylglycerol synthase (n-C12:0) (PGSA120), EC 2.7.8.5
   CDP-1,2-didodecanoylglycerol + Glycerol 3-phosphate -> CMP + H+ + Phosphatidylglycerophosphate (didodecanoyl, n-C12:0)  (cytosol)
   Genes: pgsA

83. Phosphatidylglycerol phosphate phosphatase (n-C14:0) (PGPP120), EC 3.1.3.27
   H2O + Phosphatidylglycerophosphate (didodecanoyl, n-C12:0) -> Phosphatidylglycerol (didodecanoyl, n-C12:0) + Phosphate  (cytosol)
   Genes: pgpA or pgpB

84. Lysophospholipase L2 (acyltransferase, 2-acyl-glycerophosphoglycerol, n-C12:0) (LPLIPAL2ATG120)
   2-Acyl-sn-glycero-3-phosphoglycerol (n-C12:0) + Phosphatidylglycerol (didodecanoyl, n-C12:0) -> Acyl phosphatidylglycerol (n-C12:0) + Glycerophosphoglycerol  (cytosol)
   Genes: pldB

85. Lysophospholipase L2 (acyltransferase, 2-acyl-glycerophosphoethanolamine, n-C12:0) (LPLIPAL2ATE120)
   2-Acyl-sn-glycero-3-phosphoethanolamine (n-C12:0) + Phosphatidylglycerol (didodecanoyl, n-C12:0) -> Acyl phosphatidylglycerol (n-C12:0) + Sn-Glycero-3-phosphoethanolamine  (cytosol)
   Genes: pldB

86. CDP-Diacylglycerol pyrophostatase (n-C12:0) (CDAPPA120), EC 3.6.1.26
   CDP-1,2-didodecanoylglycerol + H2O -> CMP + 2 H+ + 1,2-didodecanoyl-sn-glycerol 3-phosphate  (cytosol)
   Genes: cdh

87. Phosphatidylserine syntase (n-C12:0) (PSSA120), EC 2.7.8.8
   CDP-1,2-didodecanoylglycerol + L-Serine -> CMP + H+ + Phosphatidylserine (didodecanoyl, n-C12:0)  (cytosol)
   Genes: pssA

88. Phosphatidylserine decarboxylase (n-C12:0) (PSD120), EC 4.1.1.65
   H+ + Phosphatidylserine (didodecanoyl, n-C12:0) -> CO2 + Phosphatidylethanolamine (didodecanoyl, n-C12:0)  (cytosol)
   Genes: psd

89. Acyl-phosphate:glycerol-3-phosphate acyltransferase (C14:0) (APG3PAT140)
   Glycerol 3-phosphate + Tetradecanoyl-phosphate (n-C14:0) -> 1-tetradecanoyl-sn-glycerol 3-phosphate + H+ + Phosphate  (cytosol)
   Genes: plsY

90. Acyl-phosphate:glycerol-3-phosphate acyltransferase (C14:1) (APG3PAT141)
   Glycerol 3-phosphate + Tetradecanoyl-phosphate (n-C14:1) -> 1-tetradec-7-enoyl-sn-glycerol 3-phosphate + H+ + Phosphate  (cytosol)
   Genes: plsY

91. Acyl-phosphate:glycerol-3-phosphate acyltransferase (C18:1) (APG3PAT181)
   Glycerol 3-phosphate + Octadecanoyl-phosphate (n-C18:1) -> 1-octadec-11-enoyl-sn-glycerol 3-phosphate + H+ + Phosphate  (cytosol)
   Genes: plsY

92. Acyl-phosphate:glycerol-3-phosphate acyltransferase (C16:0) (APG3PAT160)
   Glycerol 3-phosphate + Hexadecanoyl-phosphate (n-C16:0) -> 1-hexadecanoyl-sn-glycerol 3-phosphate + H+ + Phosphate  (cytosol)
   Genes: plsY

93. Acyl-phosphate:glycerol-3-phosphate acyltransferase (C16:1) (APG3PAT161)
   Glycerol 3-phosphate + Hexadecanoyl-phosphate (n-C16:1) -> 1-hexadec-9-enoyl-sn-glycerol 3-phosphate + H+ + Phosphate  (cytosol)
   Genes: plsY

94. Acyl-phosphate:glycerol-3-phosphate acyltransferase (C18:0) (APG3PAT180)
   Glycerol 3-phosphate + Octadecanoyl-phosphate (n-C18:0) -> 1-octadecanoyl-sn-glycerol 3-phosphate + H+ + Phosphate  (cytosol)
   Genes: plsY

95. Acyl-phosphate:glycerol-3-phosphate acyltransferase (C12:0) (APG3PAT120)
   Dodecanoly-phosphate (n-C12:0) + Glycerol 3-phosphate -> 1-dodecanoyl-sn-glycerol 3-phosphate + H+ + Phosphate  (cytosol)
   Genes: plsY

96. Phosphatidylserine syntase (n-C14:1) (PSSA141)
   CDP-1,2-ditetradec-7-enoylglycerol + L-Serine -> CMP + H+ + Phosphatidylserine (ditetradec-7-enoyl, n-C14:1)  (cytosol)
   Genes: pssA

97. Phosphatidylserine decarboxylase (n-C14:1) (PSD141)
   H+ + Phosphatidylserine (ditetradec-7-enoyl, n-C14:1) -> CO2 + Phosphatidylethanolamine (ditetradec-7-enoyl, n-C14:1)  (cytosol)
   Genes: psd

98. Lysophospholipase L2 (acyltransferase, 2-acyl-glycerophosphoethanolamine, n-C18:0) (LPLIPAL2ATE180)
   2-Acyl-sn-glycero-3-phosphoethanolamine (n-C18:0) + Phosphatidylglycerol (dioctadecanoyl, n-C18:0) -> Acyl phosphatidylglycerol (n-C18:0) + Sn-Glycero-3-phosphoethanolamine  (cytosol)
   Genes: pldB

99. Glycerophosphodiester phosphodiesterase (Glycerophosphoinositol) (GPDDA5), EC 3.1.4.44
   Sn-Glycero-3-phospho-1-inositol + H2O -> Glycerol 3-phosphate + H+ + Myo-Inositol  (cytosol)
   Genes: ugpQ

100. Glycerophosphodiester phosphodiesterase (Glycerophosphocholine) (GPDDA1pp), EC 3.1.4.46, 3.1.4.2
   Sn-Glycero-3-phosphocholine + H2O -> Choline + Glycerol 3-phosphate + H+  (periplasm)
   Genes: glpQ

101. Glycerophosphodiester phosphodiesterase (Glycerophosphoinositol) (GPDDA5pp), EC 3.1.4.44
   Sn-Glycero-3-phospho-1-inositol + H2O -> Glycerol 3-phosphate + H+ + Myo-Inositol  (periplasm)
   Genes: glpQ

102. Glycerophosphodiester phosphodiesterase (Glycerophosphoserine) (GPDDA3pp), EC 3.1.4.46
   Glycerophosphoserine + H2O -> Glycerol 3-phosphate + H+ + L-Serine  (periplasm)
   Genes: glpQ

103. Phospholipase A1 (phosphatidylethanolamine, n-C14:0) (periplasm) (PLIPA1E140pp)
   H2O + Phosphatidylethanolamine (ditetradecanoyl, n-C14:0) -> 2-Acyl-sn-glycero-3-phosphoethanolamine (n-C14:0) + H+ + Tetradecanoate (n-C14:0)  (periplasm)
   Genes: pldA

104. Lysophospholipase L2 (2-acylglycerophosphoethanolamine, n-C14:0) (LPLIPAL2E140)
   2-Acyl-sn-glycero-3-phosphoethanolamine (n-C14:0) + H2O -> Sn-Glycero-3-phosphoethanolamine + H+ + Tetradecanoate (n-C14:0)  (cytosol)
   Genes: pldB

105. 2-acyl-glycerophospho-ethanolamine acyltransferase (n-C14:0) (2AGPEAT140)
   2-Acyl-sn-glycero-3-phosphoethanolamine (n-C14:0) + ATP + Tetradecanoate (n-C14:0) -> AMP + Phosphatidylethanolamine (ditetradecanoyl, n-C14:0) + Diphosphate  (cytosol)
   Genes: aas

106. 2-acyl-glycerophospho-glycerol acyltransferase (n-C14:0) (2AGPGAT140)
   2-Acyl-sn-glycero-3-phosphoglycerol (n-C14:0) + ATP + Tetradecanoate (n-C14:0) -> AMP + Phosphatidylglycerol (ditetradecanoyl, n-C14:0) + Diphosphate  (cytosol)
   Genes: aas

107. Phospholipase A1 (phosphatidylethanolamine, n-C16:0) (periplasm) (PLIPA1E160pp), EC 3.1.1.32
   H2O + Phosphatidylethanolamine (dihexadecanoyl, n-C16:0) -> 2-Acyl-sn-glycero-3-phosphoethanolamine (n-C16:0) + H+ + Hexadecanoate (n-C16:0)  (periplasm)
   Genes: pldA

108. Phospholipase A1 (phosphatidylethanolamine, n-C16:1) (periplasm) (PLIPA1E161pp)
   H2O + Phosphatidylethanolamine (dihexadec-9enoyl, n-C16:1) -> 2-Acyl-sn-glycero-3-phosphoethanolamine (n-C16:1) + H+ + Hexadecenoate (n-C16:1)  (periplasm)
   Genes: pldA

109. Lysophospholipase L2 (2-acylglycerophosphoethanolamine, n-C18:0) (LPLIPAL2E180), EC 3.1.1.5
   2-Acyl-sn-glycero-3-phosphoethanolamine (n-C18:0) + H2O -> Sn-Glycero-3-phosphoethanolamine + H+ + Octadecanoate (n-C18:0)  (cytosol)
   Genes: pldB

110. 2-acyl-glycerophospho-glycerol acyltransferase (n-C18:0) (2AGPGAT180)
   2-Acyl-sn-glycero-3-phosphoglycerol (n-C18:0) + ATP + Octadecanoate (n-C18:0) -> AMP + Phosphatidylglycerol (dioctadecanoyl, n-C18:0) + Diphosphate  (cytosol)
   Genes: aas

111. 2-acyl-glycerophospho-ethanolamine acyltransferase (n-C18:0) (2AGPEAT180), EC 2.3.1.40
   2-Acyl-sn-glycero-3-phosphoethanolamine (n-C18:0) + ATP + Octadecanoate (n-C18:0) -> AMP + Phosphatidylethanolamine (dioctadecanoyl, n-C18:0) + Diphosphate  (cytosol)
   Genes: aas

112. Lysophospholipase L2 (2-acylglycerophosphoglycerol, n-C16:1) (LPLIPAL2G161)
   2-Acyl-sn-glycero-3-phosphoglycerol (n-C16:1) + H2O -> Glycerophosphoglycerol + H+ + Hexadecenoate (n-C16:1)  (cytosol)
   Genes: pldB

113. 2-acyl-glycerophospho-ethanolamine acyltransferase (n-C16:1) (2AGPEAT161)
   2-Acyl-sn-glycero-3-phosphoethanolamine (n-C16:1) + ATP + Hexadecenoate (n-C16:1) -> AMP + Phosphatidylethanolamine (dihexadec-9enoyl, n-C16:1) + Diphosphate  (cytosol)
   Genes: aas

114. 2-acyl-glycerophospho-glycerol acyltransferase (n-C16:1) (2AGPGAT161)
   2-Acyl-sn-glycero-3-phosphoglycerol (n-C16:1) + ATP + Hexadecenoate (n-C16:1) -> AMP + Phosphatidylglycerol (dihexadec-9-enoyl, n-C16:1) + Diphosphate  (cytosol)
   Genes: aas

115. Lysophospholipase L2 (2-acylglycerophosphoglycerol, n-C18:1) (LPLIPAL2G181)
   2-Acyl-sn-glycero-3-phosphoglycerol (n-C18:1) + H2O -> Glycerophosphoglycerol + H+ + Octadecenoate (n-C18:1)  (cytosol)
   Genes: pldB

116. 2-acyl-glycerophospho-glycerol acyltransferase (n-C18:1) (2AGPGAT181)
   2-Acyl-sn-glycero-3-phosphoglycerol (n-C18:1) + ATP + Octadecenoate (n-C18:1) -> AMP + Phosphatidylglycerol (dioctadec-11-enoyl, n-C18:1) + Diphosphate  (cytosol)
   Genes: aas

117. 2-acyl-glycerophospho-ethanolamine acyltransferase (n-C18:1) (2AGPEAT181)
   2-Acyl-sn-glycero-3-phosphoethanolamine (n-C18:1) + ATP + Octadecenoate (n-C18:1) -> AMP + Phosphatidylethanolamine (dioctadec-11-enoyl, n-C18:1) + Diphosphate  (cytosol)
   Genes: aas

118. Lysophospholipase L2 (2-acylglycerophosphoethanolamine, n-C14:1) (LPLIPAL2E141)
   2-Acyl-sn-glycero-3-phosphoethanolamine (n-C14:1) + H2O -> Sn-Glycero-3-phosphoethanolamine + H+ + Tetradecenoate (n-C14:1)  (cytosol)
   Genes: pldB

119. 2-acyl-glycerophospho-ethanolamine acyltransferase (n-C14:1) (2AGPEAT141)
   2-Acyl-sn-glycero-3-phosphoethanolamine (n-C14:1) + ATP + Tetradecenoate (n-C14:1) -> AMP + Phosphatidylethanolamine (ditetradec-7-enoyl, n-C14:1) + Diphosphate  (cytosol)
   Genes: aas

120. 2-acyl-glycerophospho-glycerol acyltransferase (n-C14:1) (2AGPGAT141)
   2-Acyl-sn-glycero-3-phosphoglycerol (n-C14:1) + ATP + Tetradecenoate (n-C14:1) -> AMP + Phosphatidylglycerol (ditetradec-7-enoyl, n-C14:1) + Diphosphate  (cytosol)
   Genes: aas

121. Lysophospholipase L2 (2-acylglycerophosphoethanolamine, n-C16:1) (LPLIPAL2E161)
   2-Acyl-sn-glycero-3-phosphoethanolamine (n-C16:1) + H2O -> Sn-Glycero-3-phosphoethanolamine + H+ + Hexadecenoate (n-C16:1)  (cytosol)
   Genes: pldB

122. Lysophospholipase L2 (2-acylglycerophosphoethanolamine, n-C18:1) (LPLIPAL2E181)
   2-Acyl-sn-glycero-3-phosphoethanolamine (n-C18:1) + H2O -> Sn-Glycero-3-phosphoethanolamine + H+ + Octadecenoate (n-C18:1)  (cytosol)
   Genes: pldB

123. Lysophospholipase L2 (2-acylglycerophosphoglycerol, n-C18:0) (LPLIPAL2G180)
   2-Acyl-sn-glycero-3-phosphoglycerol (n-C18:0) + H2O -> Glycerophosphoglycerol + H+ + Octadecanoate (n-C18:0)  (cytosol)
   Genes: pldB

124. Lysophospholipase L2 (2-acylglycerophosphoglycerol, n-C14:1) (LPLIPAL2G141)
   2-Acyl-sn-glycero-3-phosphoglycerol (n-C14:1) + H2O -> Glycerophosphoglycerol + H+ + Tetradecenoate (n-C14:1)  (cytosol)
   Genes: pldB

125. Phospholipase A1 (phosphatidylethanolamine, n-C12:0) (periplasm) (PLIPA1E120pp)
   H2O + Phosphatidylethanolamine (didodecanoyl, n-C12:0) -> 2-Acyl-sn-glycero-3-phosphoethanolamine (n-C12:0) + Dodecanoate (n-C12:0) + H+  (periplasm)
   Genes: pldA

126. Apolipoprotein N-acyltransferase (phosphatidylethanolamine, periplasm) (ALPATE160pp)
   Applipoprotein + Phosphatidylethanolamine (dihexadecanoyl, n-C16:0) -> 2-Acyl-sn-glycero-3-phosphoethanolamine (n-C16:0) + Lipoprotein  (periplasm)
   Genes: lpp and lnt